Loira2012 - Metabolic Network of Y.lipolytica (27410/group-assingment-team-10): Exchange and demand reactions
Organism: Yarrowia lipolytica
186 reactions.

Boundary reactions, cytoplasm, enters the system: 2',3'-cyclic AMP.

Boundary reactions, endoplasmic reticulum, leaves the system: O-mannosylated protein; farnesylated protein with methylated C-terminal; geranylgeranylated protein with methylated C-terminal; glycan G13046; episteryl palmitoleate; lanosteryl palmitoleate.

Boundary reactions, cytoplasm, leaves the system: biomass; YHR005C, myristoylated at G2, palmitoylated at C3; palmitoylated YAL014C; palmitoylated YAL030W; palmitoylated YBR023C; palmitoylated YDR468C.

Boundary reactions, vacuolar membrane, leaves the system: palmitoylated YEL013W.

Boundary reactions, vacuole, leaves the system: PIB1:phosphatidylinositol 3-phosphate.

Boundary reactions, cell envelope, leaves the system: 1D-myo-inositol 4,5-bisphosphate:AVO1:AVO2:BIT61:LST8:SLM1:TOR2:TSC11; 1D-myo-inositol 4,5-bisphosphate:AVO1:AVO2:BIT61:LST8:SLM2:TOR2:TSC11.

Boundary reactions, boundary, enters the system: (1->3)-beta-D-glucan; (R)-carnitine; (R)-lactate; (R)-pantothenate; (R,R)-2,3-butanediol; (S)-3-methyl-2-oxopentanoate; (S)-lactate; (S)-malate; 1-(sn-glycero-3-phospho)-1D-myo-inositol; 1-acylglycerophosphocholine; 2'-deoxyadenosine; deoxycytidine; 2'-deoxyguanosine; 2'-deoxyinosine; 2'-deoxyuridine; 2-hydroxybutyric acid; 2-isopropylmalate; 2-methylbutanol; 2-methylbutanal; 2-methylbutyl acetate; 2-oxoglutarate; 2-phenylethanol; 3-methylbutanal; 4-aminobenzoate; 5-aminolevulinate; 7,8-diaminononanoate; 8-amino-7-oxononanoate; 9H-xanthine; acetaldehyde; acetate; adenine; adenosine; adenosine 3',5'-bismonophosphate; allantoate; allantoin; alpha,alpha-trehalose; alpha-D-glucosamine 6-phosphate; bicarbonate; biotin; carbon dioxide; choline; citrate(3-); cytidine; cytosine; D-arabinose; D-fructose; D-galactose; D-galacturonate; D-glucitol; D-mannose; D-ribose; D-xylose; decanoate; dTTP; episterol; ergosterol; ethanol; ethanolamine; ethyl acetate; fatty acid; fecosterol; FMN; formate; fumarate; gamma-amino-gamma-cyanobutanoic acid; gamma-aminobutyrate; glutathione; glutathione disulfide; glycerol; L-glycine; glycolaldehyde; glyoxylate; guanine; guanosine; hexadecanal; hypoxanthine; indol-3-ylacetaldehyde; inosine; isoamyl acetate; isoamylol; isobutanol; isobutyl acetate; isobutyraldehyde; L-alanine; L-arabinitol; L-arabinose; L-arginine; L-asparagine; L-aspartate; L-cysteine; L-glucitol; L-glutamate; L-glutamine; L-histidine; L-isoleucine; L-leucine; L-lysine; L-methionine; L-phenylalanine; L-proline; L-serine; L-sorbose; L-threonine; L-tryptophan; L-tyrosine; L-valine; lanosterol; laurate; lignoceric acid; linoleic acid; maltose; melibiose; myo-inositol; myristate; myristoleate; N,N'-diformyldityrosine; NADP(+); nicotinate; NMN; octanoate; oleate; ornithine; oxaloacetate(2-); palmitate; palmitoleate; pectin; phenethyl acetate; phenylacetaldehyde; phospholipid; putrescine; pyridoxine; pyruvate; riboflavin; S-adenosyl-L-methionine; S-methyl-L-methionine; sn-glycero-3-phosphocholine; spermidine; spermine; stearate; succinate; sucrose; sulphite; taurine; thiamine(1+); thiamine(1+) diphosphate(1-); thiamine(1+) monophosphate; thymidine; thymine; tryptophol; uracil.

Boundary reactions, boundary, enters the system: urea; uridine; xanthosine; xylitol; zymosterol; 5-formyltetrahydrofolic acid; folic acid; (R)-mevalonate.

Boundary reactions, boundary, both ways: ammonium; D-glucose; iron(2+); oxygen; phosphate; potassium; sodium; sulphate; decane; hexadecane; tributyrin.